Methionine and cysteine metabolism in Fusobacterium necrophorum D12
Subsystem of AGORA2 Fusobacterium necrophorum D12, a genome-scale metabolic model of Fusobacterium necrophorum D12, version 2.01. It holds 12 reactions and 8 genes.

1. S-adenosylhomocysteine nucleosidase reversible, EC 3.2.2.9
   S-Adenosyl-L-homocysteine + H2O <-> Adenine + S-Ribosyl-L-homocysteine  (cytosol)
   Genes: 556263.3.peg.1917

2. O-Acetyl-L-homoserine acetate-lyase, EC 2.5.1.49
   O-Acetyl-L-homoserine + Reduced thioredoxin + thiosulfate(2-) <-> Acetate + H+ + L-homocysteine + Sulfite + Oxidized thioredoxin  (cytosol)
   Genes: 556263.3.peg.1890

3. cysteine synthase (Thiosulfate), EC 2.5.1.47
   O-Acetyl-L-serine + Reduced thioredoxin + thiosulfate(2-) <-> Acetate + L-cysteine + H+ + Sulfite + Oxidized thioredoxin  (cytosol)
   Genes: 556263.3.peg.867

4. Cysteine Desulfhydrase, EC 4.4.1.1
   L-cysteine + H2O -> Hydrogen sulfide + Ammonium + Pyruvate  (cytosol)

5. O-acetylhomoserine (thiol)-lyase, EC 2.5.1.49
   O-Acetyl-L-homoserine + Hydrogen sulfide -> Acetate + H+ + L-homocysteine  (cytosol)
   Genes: 556263.3.peg.1890

6. Methionine Synthase, EC 2.1.1.13
   5-Methyltetrahydrofolate + L-homocysteine -> H+ + L-methionine + 5,6,7,8-Tetrahydrofolate  (cytosol)
   Genes: 556263.3.peg.86

7. Methionine Adenosyltransferase, EC 2.5.1.6
   ATP + H2O + L-methionine -> S-Adenosyl-L-methionine + phosphate + Diphosphate  (cytosol)
   Genes: 556263.3.peg.927

8. L-methionine-S-oxide reductase, reversible, EC 1.8.4.13, 1.8.4.14
   L-Methionine Sulfoxide + Reduced thioredoxin <-> H2O + L-methionine + Oxidized thioredoxin  (cytosol)
   Genes: 556263.3.peg.910

9. cysteine synthase, EC 2.5.1.47
   O-Acetyl-L-serine + Hydrogen sulfide -> Acetate + L-cysteine + H+  (cytosol)
   Genes: 556263.3.peg.867

10. O-succinylhomoserine lyase (H2S), irreversible, EC 4.2.99.9
   Hydrogen sulfide + O-Succinyl-L-homoserine -> H+ + L-homocysteine + Succinate  (cytosol)
   Genes: 556263.3.peg.1890

11. homoserine O-succinyltransferase, EC 2.3.1.46
   L-homoserine + Succinyl-CoA -> CoA + O-Succinyl-L-homoserine  (cytosol)
   Genes: 556263.3.peg.1889

12. L-Serine Ammonia-Lyase Ec:4.3.1.17
   L-serine -> Ammonium + Pyruvate  (cytosol)
   Genes: 556263.3.peg.121